One subsystem of m9-EX_glc_e7.44-imipenem_60minContext_Model (extrevaro/e-merlin), a genome-scale metabolic model of Pseudomonas putida KT2440: 3 reactions and 5 genes.
The model file names no subsystems; reactions are grouped by the subsystem or pathway that their identifiers have in BiGG, VMH, KEGG or MetaCyc, so a group may be only a fragment of its pathway.

reaction | equation | compartment | EC | gene rule | PMID
ISC 2Fe 2S Synthesis | 2 Ferredoxin oxided form 2Fe 2S + 2 Fe2+ + 2 IscS with bound sulfur + IscU scaffold protein -> 2 Ferredoxin oxided form 2Fe 2S + 4 H+ + 2 IscS sulfur acceptor protein + IscU with bound [2Fe-2S] cluster | cytosol | - | (PP_0842 and PP_0843 and PP_0844 and PP_0847) or (PP_0843 and PP_0844 and PP_0847 and PP_2435) | -
ISC 2Fe 2S Synthesis II | 2 Ferredoxin oxided form 2Fe 2S + 2 Fe2+ + 2 IscS with bound sulfur + IscU with bound [2Fe-2S] cluster -> 2 Ferredoxin oxided form 2Fe 2S + 4 H+ + 2 IscS sulfur acceptor protein + IscU with two bound [2Fe-2S] clusters | cytosol | - | (PP_0842 and PP_0843 and PP_0844 and PP_0847) or (PP_0843 and PP_0844 and PP_0847 and PP_2435) | -
ISC 4Fe 4S Reduction | 2 Ferredoxin oxided form 2Fe 2S + 4 H+ + IscU with two bound [2Fe-2S] clusters -> 2 Ferredoxin oxided form 2Fe 2S + IscU with bound [4Fe-4S] cluster | cytosol | - | PP_0843 and PP_0847 | -

Subsystem: Cofactor and Prosthetic Group Biosynthesis, FeS clusters metabolism